Phospholipid Biosynthesis CL(12:0/14:1(11Z)/20:1(13Z)/26:1(11Z)) (PW758049)

Organism: Escherichia coli
Category: Metabolic

Summary:
Phospholipids are membrane components in E. coli. The major phospholipids of E. coli are phosphatidylethanolamine, phosphatidylglycerol and cardiolipin. All phospholipids contain sn-glycerol-3-phosphate esterified with fatty acids at the sn-1 and sn-2 positions. The reaction starts from a glycerone phosphate (dihydroxyacetone phosphate) produced in glycolysis. The glycerone phosphate is transformed to a sn-glycerol 3-phosphate (glycerol 3 phosphate) by NADPH driven glycerol-3-phosphate dehydrogenase. Sn-glycerol 3-phosphate is transformed to a 1-acyl-sn-glycerol 3-phosphate(1-oleyl-2-lyso-phosphatidate , 1-palmitoylglycerol 3-phosphate , 1-stearoyl-sn-glycerol 3-phosphate). This can be achieve by a sn-glycerol-3-phosphate 1-0-acyltransferase that interacts either with a long-chain acyl-CoA or with an acyl-[acp]. The 1-acyl-sn-glycerol 3-phosphate is transformed into a 1,2-diacyl-sn-glycerol 3-phosphate through a 1-acylglycerol-3-phosphate O-acyltransferase. This compound is then converted into a CPD-diacylglycerol through a CTP (phosphatidate cytididyltransferase. CPD-diacylglycerol can be transformed either to a L-1-phosphatidylserine or a L-1-phosphatidylglycerol-phosphate through a phosphatidylserine synthase or a phosphatidylglycerophosphate synthase respectively. The L-1-phosphatidylserine transforms into L-1-phosphatidylethanolamine through a phosphatidylserine decarboxylase, o the other hand L-1-phosphatidylglycerol-phosphate gets transformed into a L-1-phosphatidyl-glycerol through a phosphatidylglycerophosphatase. These 2 products combines produce a cardiolipin and a ethanolamine. The L-1 phosphatidyl-glycerol can also interact with cardiolipin synthase resulting in a glycerol and a cardiolipin.

References:
PMID 26443744